Pathway: Biosynthesis of cofactors - Kitasatospora hibisci
KEGG pathway knb01240
Organism: Kitasatospora hibisci (Prokaryotes > Bacteria > Actinomycetota > Kitasatospora)
Genes are placed on KEGG's reference pathway by orthology. The organism may not use every step.
Only part of this genome's gene assignments is listed here.
Class: Pathway map

[Heme biosynthesis, plants and bacteria, glutamate => heme (module M00121, complete in this genome)]
1. L-Glutamate => L-Glutamyl-tRNA(Glu). tRNA(Glu) + L-Glutamate + ATP <=> L-Glutamyl-tRNA(Glu) + Diphosphate + AMP (R05578, EC 6.1.1.17). Catalysed by glutamyl-tRNA synthetase: gltX (ACF9IK_12260).
2. L-Glutamyl-tRNA(Glu) => (S)-4-Amino-5-oxopentanoate. Reaction R04109.
3. (S)-4-Amino-5-oxopentanoate => 5-Aminolevulinate. 5-Aminolevulinate <=> (S)-4-Amino-5-oxopentanoate (R02272, EC 5.4.3.8). Catalysed by glutamate-1-semialdehyde 2,1-aminomutase: hemL (ACF9IK_20835).
4. 5-Aminolevulinate => Porphobilinogen. 2 5-Aminolevulinate <=> Porphobilinogen + 2 H2O (R00036, EC 4.2.1.24). Catalysed by porphobilinogen synthase: hemB (ACF9IK_20765).
5. Porphobilinogen => Hydroxymethylbilane. 4 Porphobilinogen + H2O <=> Hydroxymethylbilane + 4 Ammonia (R00084, EC 2.5.1.61). Catalysed by hydroxymethylbilane synthase: hemC (ACF9IK_20755), hemC (ACF9IK_23535).
6. Hydroxymethylbilane => Uroporphyrinogen III. Reaction R03165.
7. Uroporphyrinogen III => Coproporphyrinogen III. Uroporphyrinogen III <=> Coproporphyrinogen III + 4 CO2 (R03197, EC 4.1.1.37). Catalysed by uroporphyrinogen decarboxylase: hemE (ACF9IK_10800).
8. Coproporphyrinogen III => Protoporphyrinogen IX. Reaction R03220 or R06895.
9. Protoporphyrinogen IX => Protoporphyrin. Protoporphyrinogen IX + 3 Oxygen <=> Protoporphyrin + 3 Hydrogen peroxide (R03222, EC 1.3.3.4). Catalysed by protoporphyrinogen/coproporphyrinogen III oxidase: hemG (ACF9IK_10785).
10. Protoporphyrin => Heme. Reaction R00310.

[Pantothenate biosynthesis, valine/L-aspartate => pantothenate (module M00119, complete in this genome)]
1. L-Valine <=> 3-Methyl-2-oxobutanoic acid. L-Valine + 2-Oxoglutarate <=> 3-Methyl-2-oxobutanoic acid + L-Glutamate (R01214, EC 2.6.1.42). Catalysed by branched-chain amino acid aminotransferase: ACF9IK_12320, ACF9IK_23120.
2. 3-Methyl-2-oxobutanoic acid => 2-Dehydropantoate. 5,10-Methylenetetrahydrofolate + 3-Methyl-2-oxobutanoic acid + H2O <=> Tetrahydrofolate + 2-Dehydropantoate (R01226, EC 2.1.2.11). Catalysed by 3-methyl-2-oxobutanoate hydroxymethyltransferase: panB (ACF9IK_25515).
3. 2-Dehydropantoate => (R)-Pantoate. Reaction R02472.
4. New starting compound: L-Aspartate => beta-Alanine. L-Aspartate <=> beta-Alanine + CO2 (R00489, EC 4.1.1.11). Catalysed by aspartate 1-decarboxylase: panD (ACF9IK_20590); tyrosine decarboxylase / aspartate 1-decarboxylase: mfnA (ACF9IK_31555).
5. (R)-Pantoate + beta-Alanine => Pantothenate. ATP + (R)-Pantoate + beta-Alanine <=> AMP + Diphosphate + Pantothenate (R02473, EC 6.3.2.1). Catalysed by pantoate--beta-alanine ligase: panC (ACF9IK_20595).

[Lipoic acid biosynthesis, plants and bacteria, octanoyl-ACP => dihydrolipoyl-E2/H (module M00881, complete in this genome)]
1. Octanoyl-[acp] => [Lipoyl-carrier protein E2]-N6-octanoyl-L-lysine. Octanoyl-[acp] + Lipoyl-carrier protein E2 <=> [Lipoyl-carrier protein E2]-N6-octanoyl-L-lysine + Acyl-carrier protein (R12427, EC 2.3.1.181). Catalysed by lipoyl(octanoyl) transferase: lipB (ACF9IK_25705).
2. [Lipoyl-carrier protein E2]-N6-octanoyl-L-lysine => Enzyme N6-(dihydrolipoyl)lysine. [Lipoyl-carrier protein E2]-N6-octanoyl-L-lysine + [Fe-S] cluster scaffold protein carrying a [4Fe-4S]2+ cluster + 2 S-Adenosyl-L-methionine + 2 Reduced [2Fe-2S] ferredoxin + 8 H+ <=> Enzyme N6-(dihydrolipoyl)lysine + [Fe-S] cluster scaffold protein + 2 Hydrogen sulfide + 4 Fe2+ + 2 L-Methionine + 2 5'-Deoxyadenosine + 2 Oxidized [2Fe-2S] ferredoxin (R12423, EC 2.8.1.8). Catalysed by lipoyl synthase: lipA (ACF9IK_25700).
3. From the substrate of step 1: Octanoyl-[acp] => [Glycine cleavage system H]-N6-octanoyl-L-lysine. Octanoyl-[acp] + Glycine cleavage system H <=> [Glycine cleavage system H]-N6-octanoyl-L-lysine + Acyl-carrier protein (R12428, EC 2.3.1.181). Catalysed by lipoyl(octanoyl) transferase: lipB.
4. [Glycine cleavage system H]-N6-octanoyl-L-lysine => Dihydrolipoylprotein. [Glycine cleavage system H]-N6-octanoyl-L-lysine + [Fe-S] cluster scaffold protein carrying a [4Fe-4S]2+ cluster + 2 S-Adenosyl-L-methionine + 2 Reduced [2Fe-2S] ferredoxin + 8 H+ <=> Dihydrolipoylprotein + [Fe-S] cluster scaffold protein + 2 Hydrogen sulfide + 4 Fe2+ + 2 L-Methionine + 2 5'-Deoxyadenosine + 2 Oxidized [2Fe-2S] ferredoxin (R12424, EC 2.8.1.8). Catalysed by lipoyl synthase: lipA.

[Coenzyme A biosynthesis, pantothenate => CoA (module M00120, complete in this genome)]
1. Pantothenate => D-4'-Phosphopantothenate. ATP + Pantothenate <=> ADP + D-4'-Phosphopantothenate (R03018, EC 2.7.1.33). Catalysed by type I pantothenate kinase: coaA (ACF9IK_21670).
2. D-4'-Phosphopantothenate => (R)-4'-Phosphopantothenoyl-L-cysteine. Reaction R04230 or R04231.
3. (R)-4'-Phosphopantothenoyl-L-cysteine => Pantetheine 4'-phosphate. Reaction R03269.
4. Pantetheine 4'-phosphate => Dephospho-CoA. ATP + Pantetheine 4'-phosphate <=> Diphosphate + Dephospho-CoA (R03035, EC 2.7.7.3). Catalysed by pantetheine-phosphate adenylyltransferase: coaD (ACF9IK_12130).
5. Dephospho-CoA => CoA. ATP + Dephospho-CoA <=> ADP + CoA (R00130, EC 2.7.1.24). Catalysed by dephospho-CoA kinase: coaE (ACF9IK_26650).

[Siroheme biosynthesis, glutamyl-tRNA => siroheme (module M00846, partly present)]
1. L-Glutamyl-tRNA(Glu) => (S)-4-Amino-5-oxopentanoate. Reaction R04109.
2. (S)-4-Amino-5-oxopentanoate => 5-Aminolevulinate. Reaction R02272 (hemL), as in step 3 of module M00121.
3. 5-Aminolevulinate => Porphobilinogen. Reaction R00036 (hemB), as in step 4 of module M00121.
4. Porphobilinogen => Hydroxymethylbilane. Reaction R00084 (hemC), as in step 5 of module M00121.
5. Hydroxymethylbilane => Uroporphyrinogen III. Reaction R03165.
6. Uroporphyrinogen III => Precorrin 2. 2 S-Adenosyl-L-methionine + Uroporphyrinogen III <=> 2 S-Adenosyl-L-homocysteine + Precorrin 2 (R03194, EC 2.1.1.107). Catalysed by uroporphyrin-III C-methyltransferase / precorrin-2 dehydrogenase / sirohydrochlorin ferrochelatase: cobA (ACF9IK_28320).
7. Precorrin 2 => Sirohydrochlorin. Precorrin 2 + NAD+ <=> Sirohydrochlorin + NADH + H+ (R03947, EC 1.3.1.76). Catalysed by uroporphyrin-III C-methyltransferase / precorrin-2 dehydrogenase / sirohydrochlorin ferrochelatase: cobA.
8. Sirohydrochlorin => Siroheme. Siroheme + 2 H+ <=> Fe2+ + Sirohydrochlorin (R02864, EC 4.99.1.4). Catalysed by uroporphyrin-III C-methyltransferase / precorrin-2 dehydrogenase / sirohydrochlorin ferrochelatase: cobA.

[Heme biosynthesis, bacteria, glutamyl-tRNA => coproporphyrin III => heme (module M00926, partly present)]
1. L-Glutamyl-tRNA(Glu) => (S)-4-Amino-5-oxopentanoate. Reaction R04109.
2. (S)-4-Amino-5-oxopentanoate => 5-Aminolevulinate. Reaction R02272 (hemL), as in step 3 of module M00121.
3. 5-Aminolevulinate => Porphobilinogen. Reaction R00036 (hemB), as in step 4 of module M00121.
4. Porphobilinogen => Hydroxymethylbilane. Reaction R00084 (hemC), as in step 5 of module M00121.
5. Hydroxymethylbilane => Uroporphyrinogen III. Reaction R03165.
6. Uroporphyrinogen III => Coproporphyrinogen III. Reaction R03197 (hemE), as in step 7 of module M00121.
7. Coproporphyrinogen III => Coproporphyrin III. Coproporphyrinogen III + 3 Oxygen <=> Coproporphyrin III + 3 Hydrogen peroxide (R04178, EC 1.3.3.15). Catalysed by protoporphyrinogen/coproporphyrinogen III oxidase: hemG.
8. Coproporphyrin III => Fe-coproporphyrin III. Reaction R11329.
9. Fe-coproporphyrin III => Heme. Fe-coproporphyrin III + 2 Hydrogen peroxide <=> Heme + 2 CO2 + 4 H2O (R11522, EC 1.3.98.5). Catalysed by hydrogen peroxide-dependent heme synthase: hemQ (ACF9IK_10780).

[Thiamine biosynthesis, prokaryotes, AIR (+ DXP/glycine) => TMP/TPP (module M00895, partly present)]
1. Sulfur-carrier protein => Adenylyl-[sulfur-carrier protein]. Reaction R07459.
2. Adenylyl-[sulfur-carrier protein] => Thiocarboxy-[sulfur-carrier protein]. Reaction R07461.
3. New starting compound: Glycine => Iminoglycine. Glycine + Oxygen <=> Iminoglycine + Hydrogen peroxide (R07463, EC 1.4.3.19). Catalysed by glycine oxidase: thiO (ACF9IK_26065).
4. 1-Deoxy-D-xylulose 5-phosphate + Iminoglycine + Thiocarboxy-[sulfur-carrier protein] => 2-[(2R,5Z)-2-Carboxy-4-methylthiazol-5(2H)-ylidene]ethyl phosphate. 1-Deoxy-D-xylulose 5-phosphate + Iminoglycine + Thiocarboxy-[sulfur-carrier protein] <=> 2-[(2R,5Z)-2-Carboxy-4-methylthiazol-5(2H)-ylidene]ethyl phosphate + Sulfur-carrier protein + 2 H2O (R10247, EC 2.8.1.10). Catalysed by thiazole synthase: ACF9IK_26055.
5. 2-[(2R,5Z)-2-Carboxy-4-methylthiazol-5(2H)-ylidene]ethyl phosphate => 2-(2-Carboxy-4-methylthiazol-5-yl)ethyl phosphate. Reaction R09977.
6. New starting compound: Aminoimidazole ribotide => 4-Amino-2-methyl-5-(phosphooxymethyl)pyrimidine. Aminoimidazole ribotide + S-Adenosyl-L-methionine <=> 4-Amino-2-methyl-5-(phosphooxymethyl)pyrimidine + 5'-Deoxyadenosine + L-Methionine + Formate + CO (R03472, EC 4.1.99.17). Catalysed by phosphomethylpyrimidine synthase: thiC (ACF9IK_17350).
7. 4-Amino-2-methyl-5-(phosphooxymethyl)pyrimidine => 4-Amino-5-hydroxymethyl-2-methylpyrimidine diphosphate. ATP + 4-Amino-2-methyl-5-(phosphooxymethyl)pyrimidine <=> ADP + 4-Amino-5-hydroxymethyl-2-methylpyrimidine diphosphate (R04509, EC 2.7.4.7). Catalysed by hydroxymethylpyrimidine/phosphomethylpyrimidine kinase: thiD (ACF9IK_12160).
8. 4-Amino-5-hydroxymethyl-2-methylpyrimidine diphosphate + 2-(2-Carboxy-4-methylthiazol-5-yl)ethyl phosphate => Thiamin monophosphate. 4-Amino-5-hydroxymethyl-2-methylpyrimidine diphosphate + 2-(2-Carboxy-4-methylthiazol-5-yl)ethyl phosphate <=> Thiamin monophosphate + Diphosphate + CO2 (R10712, EC 2.5.1.3). Catalysed by thiamine-phosphate pyrophosphorylase: thiE (ACF9IK_26080).
9. Thiamin monophosphate => Thiamin diphosphate. Reaction R00617.

[NAD biosynthesis, aspartate => quinolinate => NAD (module M00115, partly present)]
1. L-Aspartate => Iminoaspartate. Reaction R00481 or R07410 or R07407.
2. Iminoaspartate => Quinolinate. Quinolinate + 2 H2O + Orthophosphate <=> Iminoaspartate + Glycerone phosphate (R04292, EC 2.5.1.72). Catalysed by quinolinate synthase: nadA (ACF9IK_25810).
3. Quinolinate => Nicotinate D-ribonucleotide. Nicotinate D-ribonucleotide + Diphosphate + CO2 <=> Quinolinate + 5-Phospho-alpha-D-ribose 1-diphosphate (R03348, EC 2.4.2.19). Catalysed by nicotinate-nucleotide pyrophosphorylase (carboxylating): nadC (ACF9IK_20580).
4. Nicotinate D-ribonucleotide => Deamino-NAD+. ATP + Nicotinate D-ribonucleotide <=> Diphosphate + Deamino-NAD+ (R03005, EC 2.7.7.18). Catalysed by nicotinate-nucleotide adenylyltransferase: nadD (ACF9IK_24390).
5. Deamino-NAD+ => NAD+. Reaction R00189 or R00257.

[Menaquinone biosynthesis, modified futalosine pathway (module M00931, partly present)]
1. Chorismate => 3-[(1-Carboxyvinyl)oxy]benzoate. Chorismate <=> 3-[(1-Carboxyvinyl)oxy]benzoate + H2O (R10666, EC 4.2.1.151). Catalysed by chorismate dehydratase: ACF9IK_15130.
2. 3-[(1-Carboxyvinyl)oxy]benzoate => 6-Amino-6-deoxyfutalosine. S-Adenosyl-L-methionine + 3-[(1-Carboxyvinyl)oxy]benzoate + H2O <=> 6-Amino-6-deoxyfutalosine + L-Methionine + HCO3- (R10667, EC 2.5.1.120). Catalysed by aminodeoxyfutalosine synthase: mqnE (ACF9IK_21015).
3. 6-Amino-6-deoxyfutalosine => Dehypoxanthine futalosine. Reaction R10668.
4. Dehypoxanthine futalosine => Cyclic dehypoxanthine futalosine. Dehypoxanthine futalosine + S-Adenosyl-L-methionine <=> Cyclic dehypoxanthine futalosine + 5'-Deoxyadenosine + L-Methionine (R08588, EC 1.21.98.1). Catalysed by cyclic dehypoxanthinyl futalosine synthase: mqnC (ACF9IK_15120).
5. Cyclic dehypoxanthine futalosine => 1,4-Dihydroxy-6-naphthoate. Reaction R08589.

[Further reactions]
Cobalt-precorrin 4 => Cobalt-precorrin 5A. Cobalt-precorrin 4 + S-Adenosyl-L-methionine <=> Cobalt-precorrin 5A + S-Adenosyl-L-homocysteine (R05810, EC 2.1.1.271). Catalysed by precorrin-4/cobalt-precorrin-4 C11-methyltransferase: cobM (ACF9IK_07025).
Cobalt-dihydro-precorrin 6 => Cobalt-precorrin 7. Cobalt-dihydro-precorrin 6 + S-Adenosyl-L-methionine <=> Cobalt-precorrin 7 + S-Adenosyl-L-homocysteine + CO2 (R07774, EC 2.1.1.196). Catalysed by precorrin-6B C5,15-methyltransferase / cobalt-precorrin-6B C5,C15-methyltransferase: cbiE (ACF9IK_07020), cbiE (ACF9IK_28310).
Cobalt-precorrin 7 => Cobalt-precorrin 8. Cobalt-precorrin 7 + S-Adenosyl-L-methionine <=> Cobalt-precorrin 8 + S-Adenosyl-L-homocysteine (R07775, EC 2.1.1.289). Catalysed by precorrin-6B C5,15-methyltransferase / cobalt-precorrin-6B C5,C15-methyltransferase: cbiE.
Cobyrinate => Cob(II)yrinate a,c diamide. Cobyrinate + 2 L-Glutamine + 2 ATP + 2 H2O <=> Cob(II)yrinate a,c diamide + 2 L-Glutamate + 2 ADP + 2 Orthophosphate (R05815, EC 6.3.5.11). Catalysed by cobyrinic acid a,c-diamide synthase: ACF9IK_10180.
Precorrin 4 => Precorrin 5. S-Adenosyl-L-methionine + Precorrin 4 <=> S-Adenosyl-L-homocysteine + Precorrin 5 (R05181, EC 2.1.1.133). Catalysed by precorrin-4/cobalt-precorrin-4 C11-methyltransferase: cobM.
Precorrin 6Y => Precorrin 8X. 2 S-Adenosyl-L-methionine + Precorrin 6Y <=> 2 S-Adenosyl-L-homocysteine + Precorrin 8X + CO2 (R05149, EC 2.1.1.132). Catalysed by precorrin-6B C5,15-methyltransferase / cobalt-precorrin-6B C5,C15-methyltransferase: cbiE.
Hydrogenobyrinate => Hydrogenobyrinate a,c diamide. Hydrogenobyrinate + 2 L-Glutamine + 2 ATP + 2 H2O <=> Hydrogenobyrinate a,c diamide + 2 Orthophosphate + 2 L-Glutamate + 2 ADP (R05224, EC 6.3.5.9). Catalysed by cobyrinic acid a,c-diamide synthase: ACF9IK_10180.
Hydrogenobyrinate a,c diamide => Cob(II)yrinate a,c diamide. Hydrogenobyrinate a,c diamide + Cobalt ion + ATP + H2O <=> Cob(II)yrinate a,c diamide + Orthophosphate + ADP + H+ (R05227, EC 6.6.1.2). Catalysed by cobaltochelatase CobN: cobN (ACF9IK_07070).
3-Ketoglutaryl-[acp] methyl ester => 3-Hydroxyglutaryl-[acp] methyl ester. 3-Ketoglutaryl-[acp] methyl ester + NADPH + H+ <=> 3-Hydroxyglutaryl-[acp] methyl ester + NADP+ (R10116, EC 1.1.1.100). Catalysed by 3-oxoacyl-[acyl-carrier protein] reductase: ACF9IK_31650, ACF9IK_36810.
3-Hydroxyglutaryl-[acp] methyl ester => Enoylglutaryl-[acp] methyl ester. 3-Hydroxyglutaryl-[acp] methyl ester <=> Enoylglutaryl-[acp] methyl ester + H2O (R10117, EC 4.2.1.59). Catalysed by 3-hydroxyacyl-[acyl-carrier-protein] dehydratase: fabZ (ACF9IK_17060), ACF9IK_29065.
3-Ketopimeloyl-[acp] methyl ester => 3-Hydroxypimeloyl-[acp] methyl ester. 3-Ketopimeloyl-[acp] methyl ester + NADPH + H+ <=> 3-Hydroxypimeloyl-[acp] methyl ester + NADP+ (R10120, EC 1.1.1.100). Catalysed by 3-oxoacyl-[acyl-carrier protein] reductase: ACF9IK_31650, ACF9IK_36810.
3-Hydroxypimeloyl-[acp] methyl ester => Enoylpimeloyl-[acp] methyl ester. 3-Hydroxypimeloyl-[acp] methyl ester <=> Enoylpimeloyl-[acp] methyl ester + H2O (R10121, EC 4.2.1.59). Catalysed by 3-hydroxyacyl-[acyl-carrier-protein] dehydratase: fabZ, ACF9IK_29065.
GTP => 2,5-Diamino-6-(5-phospho-D-ribosylamino)pyrimidin-4(3H)-one. GTP + 4 H2O <=> Formate + 2,5-Diamino-6-(5-phospho-D-ribosylamino)pyrimidin-4(3H)-one + 2 Orthophosphate (R00425, EC 3.5.4.25). Catalysed by GTP cyclohydrolase II: ribA (ACF9IK_07100).
5-Amino-6-(1-D-ribitylamino)uracil + L-3,4-Dihydroxybutan-2-one 4-phosphate => 6,7-Dimethyl-8-(D-ribityl)lumazine. 5-Amino-6-(1-D-ribitylamino)uracil + L-3,4-Dihydroxybutan-2-one 4-phosphate <=> 6,7-Dimethyl-8-(D-ribityl)lumazine + 2 H2O + Orthophosphate (R04457, EC 2.5.1.78). Catalysed by 6,7-dimethyl-8-ribityllumazine synthase: ribH (ACF9IK_29635).
4-Hydroxybenzoate + all-trans-Polyprenyl diphosphate => 4-Hydroxy-3-polyprenylbenzoate. all-trans-Polyprenyl diphosphate + 4-Hydroxybenzoate <=> 4-Hydroxy-3-polyprenylbenzoate + Diphosphate (R05000, EC 2.5.1.39). Catalysed by 4-hydroxybenzoate polyprenyltransferase: mqnP (ACF9IK_20905).
2-Polyprenyl-6-hydroxyphenol => 2-Polyprenyl-6-methoxyphenol. 2-Polyprenyl-6-hydroxyphenol + S-Adenosyl-L-methionine <=> 2-Polyprenyl-6-methoxyphenol + S-Adenosyl-L-homocysteine (R08769, EC 2.1.1.222). Catalysed by 2-polyprenyl-6-hydroxyphenyl methylase / 3-demethylubiquinone-9 3-methyltransferase: ubiG (ACF9IK_04725).
3-Demethylubiquinol => Ubiquinol. S-Adenosyl-L-methionine + 3-Demethylubiquinol <=> S-Adenosyl-L-homocysteine + Ubiquinol (R12657, EC 2.1.1.64). Catalysed by 2-polyprenyl-6-hydroxyphenyl methylase / 3-demethylubiquinone-9 3-methyltransferase: ubiG.
Cob(II)yrinate a,c diamide => Adenosyl cobyrinate a,c diamide. 2 ATP + 2 Cob(II)yrinate a,c diamide + [Reduced NADPH---hemoprotein reductase] <=> 2 Triphosphate + 2 Adenosyl cobyrinate a,c diamide + [Oxidized NADPH---hemoprotein reductase] (R12184, EC 2.5.1.17). Catalysed by cob(I)alamin adenosyltransferase: cobO (ACF9IK_10175).
Adenosyl cobinamide => Adenosyl cobinamide phosphate. Adenosyl cobinamide + ATP <=> Adenosyl cobinamide phosphate + ADP (R05221, EC 2.7.1.156). Catalysed by adenosylcobinamide kinase / adenosylcobinamide-phosphate guanylyltransferase: cobU (ACF9IK_25780).
Adenosyl cobinamide => Adenosyl cobinamide phosphate. Adenosyl cobinamide + GTP <=> Adenosyl cobinamide phosphate + GDP (R06558, EC 2.7.1.156). Catalysed by adenosylcobinamide kinase / adenosylcobinamide-phosphate guanylyltransferase: cobU.
Adenosyl cobinamide phosphate => Adenosine-GDP-cobinamide. Adenosyl cobinamide phosphate + GTP <=> Adenosine-GDP-cobinamide + Diphosphate (R05222, EC 2.7.7.62). Catalysed by adenosylcobinamide kinase / adenosylcobinamide-phosphate guanylyltransferase: cobU.
D-Fructose 6-phosphate => D-Mannose 6-phosphate. D-Mannose 6-phosphate <=> D-Fructose 6-phosphate (R00772, EC 5.3.1.8). Catalysed by mannose-6-phosphate isomerase: manA (ACF9IK_17830).
7,8-Dihydroneopterin => 6-(Hydroxymethyl)-7,8-dihydropterin. 7,8-Dihydroneopterin <=> Glycolaldehyde + 6-(Hydroxymethyl)-7,8-dihydropterin (R03504, EC 4.1.2.25). Catalysed by 7,8-dihydroneopterin aldolase/epimerase/oxygenase: folB (ACF9IK_15690).
6-(Hydroxymethyl)-7,8-dihydropterin => Dihydropteroate. 6-(Hydroxymethyl)-7,8-dihydropterin + 4-Aminobenzoate <=> Dihydropteroate + H2O (R03066, EC 2.5.1.15). Catalysed by dihydropteroate synthase: folP (ACF9IK_15700).
6-Hydroxymethyl-7,8-dihydropterin diphosphate => Dihydropteroate. 6-Hydroxymethyl-7,8-dihydropterin diphosphate + 4-Aminobenzoate <=> Diphosphate + Dihydropteroate (R03067, EC 2.5.1.15). Catalysed by dihydropteroate synthase: folP.
D-Glucose 1-phosphate => UDP-glucose. UTP + D-Glucose 1-phosphate <=> Diphosphate + UDP-glucose (R00289, EC 2.7.7.9). Catalysed by UTP--glucose-1-phosphate uridylyltransferase: galU (ACF9IK_14815).
2-Oxo-3-hydroxy-4-phosphobutanoate <=> O-Phospho-4-hydroxy-L-threonine. O-Phospho-4-hydroxy-L-threonine + 2-Oxoglutarate <=> 2-Oxo-3-hydroxy-4-phosphobutanoate + L-Glutamate (R05085, EC 2.6.1.52). Catalysed by phosphoserine aminotransferase: serC (ACF9IK_15365).
Pyridoxine phosphate => Pyridoxal phosphate. Pyridoxine phosphate + Oxygen <=> Hydrogen peroxide + Pyridoxal phosphate (R00278, EC 1.4.3.5). Catalysed by pyridoxamine 5'-phosphate oxidase: pdxH (ACF9IK_15355).
L-Glutamine => Carbamoyl phosphate. 2 ATP + L-Glutamine + HCO3- + H2O <=> 2 ADP + Orthophosphate + L-Glutamate + Carbamoyl phosphate (R00575, EC 6.3.5.5). Catalysed by carbamoyl-phosphate synthase large subunit: carB (ACF9IK_28745); carbamoyl-phosphate synthase small subunit: carA (ACF9IK_28740).
Orotidine 5'-phosphate => UMP. Orotidine 5'-phosphate <=> UMP + CO2 (R00965, EC 4.1.1.23). Catalysed by orotidine-5'-phosphate decarboxylase: pyrF (ACF9IK_28755).
(2S)-2-Phospholactate => (2S)-Lactyl-2-diphospho-5'-guanosine. (2S)-2-Phospholactate + GTP <=> (2S)-Lactyl-2-diphospho-5'-guanosine + Diphosphate (R09397, EC 2.7.7.68). Catalysed by 2-phospho-L-lactate/phosphoenolpyruvate guanylyltransferase: cofC (ACF9IK_12200).
(2S)-Lactyl-2-diphospho-5'-guanosine + 7,8-Didemethyl-8-hydroxy-5-deazariboflavin => Coenzyme F420-0. 7,8-Didemethyl-8-hydroxy-5-deazariboflavin + (2S)-Lactyl-2-diphospho-5'-guanosine <=> Coenzyme F420-0 + GMP (R09398, EC 2.7.8.28). Catalysed by LPPG:FO 2-phospho-L-lactate transferase: cofD (ACF9IK_22585).
7,8-Diaminononanoate => Dethiobiotin. ATP + 7,8-Diaminononanoate + CO2 <=> ADP + Orthophosphate + Dethiobiotin (R03182, EC 6.3.3.3). Catalysed by dethiobiotin synthetase: bioD (ACF9IK_32210).
Dethiobiotin => Biotin. Dethiobiotin + Sulfur donor + 2 S-Adenosyl-L-methionine + 2 e- + 2 H+ <=> Biotin + 2 L-Methionine + 2 5'-Deoxyadenosine (R01078, EC 2.8.1.6). Catalysed by biotin synthase: bioB (ACF9IK_32220).
L-Tyrosine => Tyramine. L-Tyrosine <=> Tyramine + CO2 (R00736, EC 4.1.1.25). Catalysed by tyrosine decarboxylase / aspartate 1-decarboxylase: mfnA.
GTP => (8S)-3',8-Cyclo-7,8-dihydroguanosine 5'-triphosphate. GTP + S-Adenosyl-L-methionine + Reduced acceptor <=> (8S)-3',8-Cyclo-7,8-dihydroguanosine 5'-triphosphate + 5'-Deoxyadenosine + L-Methionine + Acceptor (R09394, EC 4.1.99.22). Catalysed by GTP 3',8-cyclase: moaA (ACF9IK_09910), moaA (ACF9IK_26995).
(8S)-3',8-Cyclo-7,8-dihydroguanosine 5'-triphosphate => Precursor Z. (8S)-3',8-Cyclo-7,8-dihydroguanosine 5'-triphosphate + H2O <=> Precursor Z + Diphosphate (R11372, EC 4.6.1.17). Catalysed by cyclic pyranopterin monophosphate synthase: moaC (ACF9IK_14805).
3-Aminopropanal => beta-Alanine. 3-Aminopropanal + NAD+ + H2O <=> beta-Alanine + NADH + H+ (R00904, EC 1.2.1.3). Catalysed by aldehyde dehydrogenase (NAD+): ACF9IK_26520.
8-Amino-7-(carboxyamino)nonanoate => Dethiobiotin. 8-Amino-7-(carboxyamino)nonanoate + ATP <=> Dethiobiotin + ADP + Orthophosphate (R12934, EC 6.3.3.3). Catalysed by dethiobiotin synthetase: bioD.
N6-(1,2-Dicarboxyethyl)-AMP => AMP. N6-(1,2-Dicarboxyethyl)-AMP <=> Fumarate + AMP (R01083, EC 4.3.2.2). Catalysed by adenylosuccinate lyase: purB (ACF9IK_06010).
UMP <=> UDP. ATP + UMP <=> ADP + UDP (R00158, EC 2.7.4.22). Catalysed by uridylate kinase: pyrH (ACF9IK_11920).
L-Glutamate => gamma-L-Glutamyl-L-cysteine. ATP + L-Glutamate + L-Cysteine <=> ADP + Orthophosphate + gamma-L-Glutamyl-L-cysteine (R00894, EC 6.3.2.2). Catalysed by glutamate---cysteine ligase: egtA (ACF9IK_07195).
D-Ribose 5-phosphate + D-Glyceraldehyde 3-phosphate + L-Glutamine => Pyridoxal phosphate. D-Ribose 5-phosphate + D-Glyceraldehyde 3-phosphate + L-Glutamine <=> Pyridoxal phosphate + L-Glutamate + 3 H2O + Orthophosphate (R10089, EC 4.3.3.6). Catalysed by pyridoxal 5'-phosphate synthase pdxS subunit: pdxS (ACF9IK_28485); pyridoxal 5'-phosphate synthase pdxT subunit: pdxT (ACF9IK_28490).
Chorismate => 4-Amino-4-deoxychorismate. Chorismate + L-Glutamine <=> 4-Amino-4-deoxychorismate + L-Glutamate (R01716, EC 2.6.1.85). Catalysed by para-aminobenzoate synthetase component II: ACF9IK_17555.
Heme => Heme O. Heme + H2O + trans,trans-Farnesyl diphosphate <=> Heme O + Diphosphate (R07411, EC 2.5.1.141). Catalysed by heme o synthase: ACF9IK_10570.
GTP => 7,8-Dihydroneopterin 3'-triphosphate. GTP + H2O <=> 7,8-Dihydroneopterin 3'-triphosphate + Formate (R00424, EC 3.5.4.16). Catalysed by GTP cyclohydrolase IA: folE (ACF9IK_15720).
4-Methyl-5-(2-phosphooxyethyl)thiazole + 4-Amino-5-hydroxymethyl-2-methylpyrimidine diphosphate => Thiamin monophosphate. 4-Amino-5-hydroxymethyl-2-methylpyrimidine diphosphate + 4-Methyl-5-(2-phosphooxyethyl)thiazole <=> Diphosphate + Thiamin monophosphate (R03223, EC 2.5.1.3). Catalysed by thiamine-phosphate pyrophosphorylase: thiE.
4-Amino-5-hydroxymethyl-2-methylpyrimidine => 4-Amino-2-methyl-5-(phosphooxymethyl)pyrimidine. ATP + 4-Amino-5-hydroxymethyl-2-methylpyrimidine <=> ADP + 4-Amino-2-methyl-5-(phosphooxymethyl)pyrimidine (R03471, EC 2.7.1.49). Catalysed by hydroxymethylpyrimidine/phosphomethylpyrimidine kinase: thiD.
Enzyme N6-(dihydrolipoyl)lysine <=> Enzyme N6-(lipoyl)lysine. Enzyme N6-(dihydrolipoyl)lysine + NAD+ <=> Enzyme N6-(lipoyl)lysine + NADH + H+ (R07618, EC 1.8.1.4). Catalysed by dihydrolipoyl dehydrogenase: lpdA (ACF9IK_25760), lpdA (ACF9IK_34325).
L-Methionine => S-Adenosyl-L-methionine. Orthophosphate + Diphosphate + S-Adenosyl-L-methionine <=> ATP + L-Methionine + H2O (R00177, EC 2.5.1.6). Catalysed by S-adenosylmethionine synthetase: metK (ACF9IK_28780).
Cob(I)alamin => Cobamide coenzyme. ATP + Cob(I)alamin <=> Triphosphate + Cobamide coenzyme (R01492, EC 2.5.1.17). Catalysed by cob(I)alamin adenosyltransferase: cobO.

[Other genes on the map]
folK (ACF9IK_15685): 2-amino-4-hydroxy-6-hydroxymethyldihydropteridine diphosphokinase [K00950; EC 2.7.6.3]

[Modules complete in this genome]
Adenine ribonucleotide biosynthesis, IMP => ADP,ATP (M00049)
Pantothenate biosynthesis, valine/L-aspartate => pantothenate (M00119)
Coenzyme A biosynthesis, pantothenate => CoA (M00120)
Heme biosynthesis, plants and bacteria, glutamate => heme (M00121)
Cobalamin biosynthesis, cobyrinate a,c-diamide => cobalamin (M00122)
Biotin biosynthesis, pimeloyl-ACP/CoA => biotin (M00123)
Lipoic acid biosynthesis, plants and bacteria, octanoyl-ACP => dihydrolipoyl-E2/H (M00881)
Pyridoxal phosphate biosynthesis, R5P + glyceraldehyde-3P + glutamine => pyridoxal-P (M00916)
